Biosynthesis of nucleotide sugars - Agathobacter rectalis DSM 17629
KEGG pathway ert01250
Organism: Agathobacter rectalis DSM 17629 (Prokaryotes > Bacteria > Clostridia > Agathobacter)
Derived from the reference map by orthology, which does not show that the pathway is active here.
Class: Pathway map

## UDP-MurNAc biosynthesis, Fru-6P => UDP-MurNAc (module M00995, complete in this genome)
1) D-Fructose 6-phosphate => D-Glucosamine 6-phosphate. L-Glutamine + D-Fructose 6-phosphate <=> L-Glutamate + D-Glucosamine 6-phosphate (R00768, EC 2.6.1.16). Catalysed by glutamine---fructose-6-phosphate transaminase (isomerizing): EUR_03570.
2) D-Glucosamine 6-phosphate => alpha-D-Glucosamine 1-phosphate. alpha-D-Glucosamine 1-phosphate <=> D-Glucosamine 6-phosphate (R02060, EC 5.4.2.10). Catalysed by phosphoglucosamine mutase: EUR_25030.
3) alpha-D-Glucosamine 1-phosphate => N-Acetyl-alpha-D-glucosamine 1-phosphate. Acetyl-CoA + alpha-D-Glucosamine 1-phosphate <=> CoA + N-Acetyl-alpha-D-glucosamine 1-phosphate (R05332, EC 2.3.1.157). Catalysed by bifunctional UDP-N-acetylglucosamine pyrophosphorylase / glucosamine-1-phosphate N-acetyltransferase: EUR_17270.
4) N-Acetyl-alpha-D-glucosamine 1-phosphate => UDP-N-acetyl-alpha-D-glucosamine. UTP + N-Acetyl-alpha-D-glucosamine 1-phosphate <=> Diphosphate + UDP-N-acetyl-alpha-D-glucosamine (R00416, EC 2.7.7.23). Catalysed by UDP-N-acetylglucosamine/UDP-N-acetylgalactosamine diphosphorylase: EUR_25420; bifunctional UDP-N-acetylglucosamine pyrophosphorylase / glucosamine-1-phosphate N-acetyltransferase: EUR_17270.
5) UDP-N-acetyl-alpha-D-glucosamine => UDP-N-acetyl-3-(1-carboxyvinyl)-D-glucosamine. Phosphoenolpyruvate + UDP-N-acetyl-alpha-D-glucosamine <=> UDP-N-acetyl-3-(1-carboxyvinyl)-D-glucosamine + Orthophosphate (R00660, EC 2.5.1.7). Catalysed by UDP-N-acetylglucosamine 1-carboxyvinyltransferase: EUR_01120.
6) UDP-N-acetyl-3-(1-carboxyvinyl)-D-glucosamine => UDP-N-acetylmuramate. UDP-N-acetylmuramate + NAD+ <=> UDP-N-acetyl-3-(1-carboxyvinyl)-D-glucosamine + NADH + H+ (R03191, EC 1.3.1.98). Catalysed by UDP-N-acetylmuramate dehydrogenase: EUR_03170. Alternatively: UDP-N-acetylmuramate + NADP+ <=> UDP-N-acetyl-3-(1-carboxyvinyl)-D-glucosamine + NADPH + H+ (R03192, EC 1.3.1.98). Catalysed by UDP-N-acetylmuramate dehydrogenase: EUR_03170.

## dTDP-L-Rha biosynthesis, Glc-1P => dTDP-L-Rha (module M00793, complete in this genome)
1) D-Glucose 1-phosphate => dTDP-glucose. dTTP + D-Glucose 1-phosphate <=> Diphosphate + dTDP-glucose (R02328, EC 2.7.7.24). Catalysed by glucose-1-phosphate thymidylyltransferase: EUR_25120.
2) dTDP-glucose => dTDP-4-oxo-6-deoxy-D-glucose. dTDP-glucose <=> dTDP-4-oxo-6-deoxy-D-glucose + H2O (R06513, EC 4.2.1.46). Catalysed by dTDP-glucose 4,6-dehydratase: EUR_25130.
3) dTDP-4-oxo-6-deoxy-D-glucose <=> dTDP-4-dehydro-beta-L-rhamnose (R06514, EC 5.1.3.13). Catalysed by dTDP-4-dehydrorhamnose 3,5-epimerase: EUR_25150.
4) dTDP-4-dehydro-beta-L-rhamnose => dTDP-L-rhamnose. dTDP-L-rhamnose + NADP+ <=> dTDP-4-dehydro-beta-L-rhamnose + NADPH + H+ (R02777, EC 1.1.1.133). Catalysed by dTDP-4-dehydrorhamnose reductase: EUR_25140.

## UDP-Gal biosynthesis, Gal => UDP-Gal (module M00554, complete in this genome)
1) alpha-D-Galactose => alpha-D-Galactose 1-phosphate. ATP + alpha-D-Galactose <=> ADP + alpha-D-Galactose 1-phosphate (R01092, EC 2.7.1.6). Catalysed by galactokinase: EUR_23350.
2) alpha-D-Galactose 1-phosphate => UDP-alpha-D-galactose. UDP-glucose + alpha-D-Galactose 1-phosphate <=> D-Glucose 1-phosphate + UDP-alpha-D-galactose (R00955, EC 2.7.7.12). Catalysed by UDPglucose--hexose-1-phosphate uridylyltransferase: EUR_23360.

## UDP-Galf biosynthesis, UDP-Glc => UDP-Galf (module M01004, complete in this genome)
1) UDP-glucose <=> UDP-alpha-D-galactose (R00291, EC 5.1.3.2). Catalysed by UDP-glucose 4-epimerase: EUR_15920.
2) UDP-alpha-D-galactose <=> UDP-alpha-D-galactofuranose (R00505, EC 5.4.99.9). Catalysed by UDP-galactopyranose mutase: EUR_25100.

## UDP-Glc biosynthesis, Glc => UDP-Glc (module M00549, partly present)
1) alpha-D-Glucose => alpha-D-Glucose 6-phosphate. ATP + alpha-D-Glucose <=> ADP + alpha-D-Glucose 6-phosphate (R01786, EC 2.7.1.2). Catalysed by glucokinase: EUR_08420.
2) alpha-D-Glucose 6-phosphate => D-Glucose 1-phosphate. D-Glucose 1-phosphate <=> alpha-D-Glucose 6-phosphate (R00959, EC 5.4.2.2). Catalysed by phosphoglucomutase: EUR_25390.
3) D-Glucose 1-phosphate => UDP-glucose. Reaction R00289. No gene is listed for this step.

## Further reactions
N-Acetyl-alpha-D-galactosamine 1-phosphate => UDP-N-acetyl-D-galactosamine. UTP + N-Acetyl-alpha-D-galactosamine 1-phosphate <=> Diphosphate + UDP-N-acetyl-D-galactosamine (R10183, EC 2.7.7.83). Catalysed by UDP-N-acetylglucosamine/UDP-N-acetylgalactosamine diphosphorylase: EUR_25420.
D-Glucose 1-phosphate => ADP-glucose. ATP + D-Glucose 1-phosphate <=> Diphosphate + ADP-glucose (R00948, EC 2.7.7.27). Catalysed by glucose-1-phosphate adenylyltransferase: EUR_01030, EUR_01040, EUR_17860, EUR_17870.
alpha-D-Glucose 6-phosphate <=> D-Fructose 6-phosphate (R13199, EC 5.3.1.9). Catalysed by glucose-6-phosphate isomerase: EUR_31320.
UDP-L-arabinose <=> UDP-L-arabinofuranose (R09009, EC 5.4.99.9). Catalysed by UDP-galactopyranose mutase: EUR_25100.
D-Fructose => D-Fructose 6-phosphate. ATP + D-Fructose <=> ADP + D-Fructose 6-phosphate (R00760, EC 2.7.1.4). Catalysed by fructokinase: EUR_10400, EUR_31600.

## Modules complete in this genome
UDP-Gal biosynthesis, Gal => UDP-Gal (M00554)
dTDP-L-Rha biosynthesis, Glc-1P => dTDP-L-Rha (M00793)
UDP-GlcNAc biosynthesis, prokaryotes, Fru-6P => UDP-GlcNAc (M00909)
UDP-MurNAc biosynthesis, Fru-6P => UDP-MurNAc (M00995)
UDP-Galf biosynthesis, UDP-Glc => UDP-Galf (M01004)
